Gut microbiome atlas model msp_0021: Valine, leucine and isoleucine degradation
Organism: Bacteroides xylanisolvens (metagenomic species pangenome msp_0021)
22 reactions.
The model file names no subsystems; reactions are grouped by the subsystem or pathway that their identifiers have in BiGG, VMH, KEGG or MetaCyc, so a group may be only a fragment of its pathway.

1. (R)-2-Methyl-3-oxopropanoyl-CoA CoA-carbonylmutase (rxn00602), EC 5.4.99.2
   L-methylmalonyl-CoA <-> Succinyl-CoA  (cytosol)

2. L-Leucine:2-oxoglutarate aminotransferase (rxn00806), EC 2.6.1.42, 2.6.1.6, 2.6.1.67
   2-Oxoglutarate + L-Leucine <-> L-Glutamate + 4MOP  (cytosol)

3. L-Valine:2-oxoglutarate aminotransferase (rxn00903), EC 2.6.1.42, 2.6.1.6
   2-Oxoglutarate + L-Valine <-> L-Glutamate + 3-Methyl-2-oxobutanoate  (cytosol)

4. L-Isoleucine:2-oxoglutarate aminotransferase (rxn01575), EC 2.6.1.42
   2-Oxoglutarate + L-Isoleucine <-> L-Glutamate + 3MOP  (cytosol)

5. rxn07434, EC 1.2.4.4
   TPP + H+ + 3MOP -> CO2 + 2-Methyl-1-hydroxybutyl-TPP  (cytosol)

6. rxn07435, EC 1.2.4.4
   Lipoamide + 2-Methyl-1-hydroxybutyl-TPP -> TPP + S-(2-Methylbutanoyl)-dihydrolipoamide-E  (cytosol)

7. rxn07430, EC 1.2.4.4
   TPP + H+ + 3-Methyl-2-oxobutanoate -> CO2 + 2-Methyl-1-hydroxypropyl-TPP  (cytosol)

8. rxn07431, EC 1.2.4.4
   Lipoamide + 2-Methyl-1-hydroxypropyl-TPP -> TPP + S-(2-Methylpropionyl)-dihydrolipoamide  (cytosol)

9. rxn07432, EC 1.2.4.4
   TPP + H+ + 4MOP -> CO2 + 3-Methyl-1-hydroxybutyl-TPP  (cytosol)

10. rxn07433, EC 1.2.4.4
   Lipoamide + 3-Methyl-1-hydroxybutyl-TPP -> TPP + S-(3-Methylbutanoyl)-dihydrolipoamide-E  (cytosol)

11. (S)-3-methyl-2-oxopentanoate:ferredoxin oxidoreductase(decarboxylating (rxn14109), EC 1.2.7.7
   CoA + 3MOP + 2 Oxidizedferredoxin <-> CO2 + H+ + 2-Methylbutyryl-CoA + 2 Reducedferredoxin  (cytosol)

12. 3-methyl-2-oxobutanoate:ferredoxin oxidoreductase(decarboxylating (rxn13962), EC 1.2.7.7
   CoA + 3-Methyl-2-oxobutanoate + 2 Oxidizedferredoxin <-> CO2 + H+ + Isobutyryl-CoA + 2 Reducedferredoxin  (cytosol)

13. 4-methyl-2-oxopentanoate:ferredoxin oxidoreductase (decarboxylating (rxn14152), EC 1.2.7.7
   CoA + 4MOP + 2 Oxidizedferredoxin <-> CO2 + H+ + Isovaleryl-CoA + 2 Reducedferredoxin  (cytosol)

14. Propanoyl-CoA:carbon-dioxide ligase (ADP-forming) (rxn01355), EC 6.4.1.3
   ATP + Propionyl-CoA + H2CO3 -> ADP + Phosphate + H+ + D-methylmalonyl-CoA  (cytosol)

15. (R)-2-Methyl-3-oxopropanoyl-CoA 2-epimerase (rxn01996), EC 5.1.99.1
   L-methylmalonyl-CoA <-> D-methylmalonyl-CoA  (cytosol)

16. (S)-3-Hydroxy-3-methylglutaryl-CoA hydro-lyase (rxn01504), EC 4.2.1.18
   HMG-CoA <-> H2O + 3-Methylglutaconyl-CoA  (cytosol)

17. 3-Methylcrotonoyl-CoA:carbon-dioxide ligase (ADP-forming) (rxn02889), EC 6.4.1.4
   ATP + H2CO3 + Dimethylacryloyl-CoA <-> ADP + Phosphate + H+ + 3-Methylglutaconyl-CoA  (cytosol)

18. (S)-Methylmalonate semialdehyde:NAD+ oxidoreductase (rxn02729), EC 1.2.1.3
   H2O + NAD + 3-Oxo-2-methylpropanoate -> NADH + 2 H+ + Methylmalonate  (cytosol)

19. 3-Hydroxyisopentyl-CoA hydro-lyase (rxn02888), EC 4.2.1.17
   3-Hydroxyisovaleryl-CoA -> H2O + Dimethylacryloyl-CoA  (cytosol)

20. 3-Methylbutanoyl-CoA:(acceptor) 2,3-oxidoreductase (rxn02866), EC 1.3.99.3, 1.3.99.10
   FADH2 + Dimethylacryloyl-CoA -> FAD + Isovaleryl-CoA  (cytosol)

21. (2S,3S)-3-Hydroxy-2-methylbutanoyl-CoA hydro-liase (rxn02934), EC 4.2.1.17
   2-methyl-3-hydroxy-butyryl-CoA <-> H2O + Tiglyl-CoA  (cytosol)

22. (S)-3-Hydroxyisobutyryl-CoA hydro-lyase (rxn02949), EC 4.2.1.17
   H2O + Methacrylyl-CoA <-> (S)-3-Hydroxyisobutyryl-CoA  (cytosol)